One subsystem of Path2Models BMID000000142611, a genome-scale metabolic model of Chlamydia trachomatis L2b/UCH-2: 1 reaction and 1 gene.
The model assigns no subsystems; reactions are grouped by the KEGG pathway of their KEGG reaction, so a group may be only a fragment of its pathway. Arrows are two-way because the pipeline did not curate directions.

- H(+) + L-argininium(1+) <-> CO(2) + agmatinium(2+) in the intracellular. L-arginine carboxy-lyase (agmatine-forming) (EC 4.1.1.19), encoded by MetaCyc_GJU4_394_MONOMER. KEGG R00566.

Subsystem: Arginine and proline metabolism